Lactobacillus rennini DSM 20253 (Tjmoutinho/Lactobacillus): Pyrimidine metabolism
Organism: Loigolactobacillus rennini DSM 20253
41 reactions and 36 genes.
The model file names no subsystems; reactions are grouped by the subsystem or pathway that their identifiers have in BiGG, VMH, KEGG or MetaCyc, so a group may be only a fragment of its pathway.

reaction | equation | compartment | EC | gene rule | PMID
ATP:CMP phosphotransferase | ATP + CMP + H+ <-> ADP + CDP | cytosol | 2.7.4.14, 2.7.4.25 | 1423796_._3_._peg_._773 | -
2'-Deoxycytidine diphosphate:oxidized-thioredoxin 2'-oxidoreductase | CDP + trdrd -> H2O + dCDP + trdox | cytosol | 1.17.4.1 | 1423796_._3_._peg_._1960 and 1423796_._3_._peg_._2238 and 1423796_._3_._peg_._2239 | -
ATP:dCMP phosphotransferase | ATP + H+ + dCMP <-> ADP + dCDP | cytosol | 2.7.4.14, 2.7.4.25 | 1423796_._3_._peg_._773 | -
NADPH:oxidized-thioredoxin oxidoreductase | NADPH + H+ + trdox <-> NADP + trdrd | cytosol | 1.6.4.5, 1.8.1.9 | 1423796_._3_._peg_._1360 or 1423796_._3_._peg_._293 or 1423796_._3_._peg_._826 | -
2'-Deoxyuridine 5'-triphosphate:oxydized-thioredoxin 2'-oxidoreductase | CTP + trdrd -> H2O + dCTP + trdox | cytosol | 1.17.4.2 | 1423796_._3_._peg_._1923 | -
dCTP aminohydrolase (dUMP-forming) | 2 H2O + dCTP <-> PPi + NH3 + H+ + dUMP | cytosol | 3.5.4.30 | 1423796_._3_._peg_._1708 | -
ATP:deoxyuridine 5'-phosphotransferase | ATP + Deoxyuridine <-> ADP + H+ + dUMP | cytosol | 2.7.1.21 | 1423796_._3_._peg_._1221 | -
ATP:dUMP phosphotransferase | ATP + H+ + dUMP <-> ADP + dUDP | cytosol | 2.7.4.4, 2.7.4.9 | 1423796_._3_._peg_._63 | -
5,10-Methylenetetrahydrofolate:dUMP C-methyltransferase | 5-10-Methylenetetrahydrofolate + dUMP -> dTMP + Dihydrofolate | cytosol | 2.1.1.45 | 1423796_._3_._peg_._781 | -
ATP:thymidine 5'-phosphotransferase | ATP + Thymidine <-> ADP + H+ + dTMP | cytosol | 2.7.1.21 | 1423796_._3_._peg_._1221 | -
ATP:dTMP phosphotransferase | ATP + H+ + dTMP <-> ADP + dTDP | cytosol | 2.7.4.12, 2.7.4.13, 2.7.4.9 | 1423796_._3_._peg_._2249 | -
2'-Deoxyuridine 5'-triphosphate:oxydized-thioredoxin 2'-oxidoreductase | UTP + trdrd -> H2O + dUTP + trdox | cytosol | 1.17.4.2 | 1423796_._3_._peg_._1923 | -
dUTP nucleotidohydrolase | H2O + dUTP -> PPi + 2 H+ + dUMP | cytosol | 3.6.1.19, 3.6.1.23 | 1423796_._3_._peg_._1909 or 1423796_._3_._peg_._219 | -
2'-Deoxyuridine 5'-diphosphate:oxidized-thioredoxin 2'-oxidoreductase | UDP + trdrd -> H2O + dUDP + trdox | cytosol | 1.17.4.1 | 1423796_._3_._peg_._1960 and 1423796_._3_._peg_._2238 and 1423796_._3_._peg_._2239 | -
dCMP aminohydrolase | H2O + H+ + dCMP -> NH3 + dUMP | cytosol | 3.5.4.12 | 1423796_._3_._peg_._2213 | -
Orotidine-5'-phosphate:diphosphate phospho-alpha-D-ribosyl-transferase | PRPP + Orotate -> PPi + H+ + Orotidylic acid | cytosol | 2.4.2.10 | 1423796_._3_._peg_._1502 | -
orotidine-5'-phosphate carboxy-lyase (UMP-forming) | H+ + Orotidylic acid -> CO2 + UMP | cytosol | 4.1.1.23 | 1423796_._3_._peg_._1503 | -
GTP:uridine 5'-phosphotransferase | GTP + Uridine <-> GDP + H+ + UMP | cytosol | 2.7.1.48 | 1423796_._3_._peg_._1400 | -
ATP:UMP phosphotransferase | ATP + H+ + UMP <-> ADP + UDP | cytosol | 2.7.4.14, 2.7.4.22, 2.7.4.4 | 1423796_._3_._peg_._1262 or 1423796_._3_._peg_._63 | -
ATP:uridine 5'-phosphotransferase | ATP + Uridine <-> ADP + H+ + UMP | cytosol | 2.7.1.48 | 1423796_._3_._peg_._1400 | -
ITP:uridine 5'-phosphotransferase | ITP + Uridine <-> H+ + IDP + UMP | cytosol | 2.7.1.48 | 1423796_._3_._peg_._1400 | -
ITP:cytidine 5'-phosphotransferase | ITP + Cytidine <-> CMP + H+ + IDP | cytosol | 2.7.1.48 | 1423796_._3_._peg_._773 | -
(S)-Dihydroorotate amidohydrolase | H2O + S-Dihydroorotate <-> H+ + N-Carbamoyl-L-aspartate | cytosol | 3.5.2.3 | 1423796_._3_._peg_._1506 | -
GTP:cytidine 5'-phosphotransferase | GTP + Cytidine <-> GDP + CMP + H+ | cytosol | 2.7.1.-, 2.7.1.48 | 1423796_._3_._peg_._1400 | -
UTP:L-glutamine amido-ligase (ADP-forming) | H2O + ATP + L-Glutamine + UTP -> ADP + Phosphate + L-Glutamate + CTP + 2 H+ | cytosol | 6.3.4.2 | 1423796_._3_._peg_._2015 | -
UTP:ammonia ligase(ADP-forming) | ATP + NH3 + UTP <-> ADP + Phosphate + CTP + 2 H+ | cytosol | 6.3.4.2 | 1423796_._3_._peg_._2015 | -
5-Methylcytosine aminohydrolase | H2O + H+ + 5-Methylcytosine -> NH3 + Thymine | cytosol | 3.5.4.1 | 1423796_._3_._peg_._1248 | -
hydrogen-carbonate:L-glutamine amido-ligase (ADP-forming, carbamate-phosphorylating) | H2O + 2 ATP + L-Glutamine + H2CO3 -> 2 ADP + Phosphate + L-Glutamate + 2 H+ + Carbamoylphosphate | cytosol | 6.3.5.5 | 1423796_._3_._peg_._808 and 1423796_._3_._peg_._809 | -
Carbamoyl-phosphate:L-aspartate carbamoyltransferase | L-Aspartate + Carbamoylphosphate -> Phosphate + H+ + N-Carbamoyl-L-aspartate | cytosol | 2.1.3.2 | 1423796_._3_._peg_._1507 or 1423796_._3_._peg_._1116 | -
ATP:cytidine 5'-phosphotransferase | ATP + Cytidine <-> ADP + CMP + H+ | cytosol | 2.7.1.-, 2.7.1.213, 2.7.1.48 | 1423796_._3_._peg_._1400 | -
UTP:cytidine 5'-phosphotransferase | UTP + Cytidine <-> UDP + CMP + H+ | cytosol | 2.7.1.48 | 1423796_._3_._peg_._1400 | -
Deoxycytidine aminohydrolase | H2O + H+ + Deoxycytidine -> NH3 + Deoxyuridine | cytosol | 3.5.4.14, 3.5.4.5 | 1423796_._3_._peg_._1708 or 1423796_._3_._peg_._72 | -
deoxyuridine:orthophosphate 2-deoxy-D-ribosyltransferase | Phosphate + Deoxyuridine <-> Uracil + deoxyribose-1-phosphate | cytosol | 2.4.2.1, 2.4.2.23, 2.4.2.3 | 1423796_._3_._peg_._1706 or 1423796_._3_._peg_._174 | -
uracil hydro-lyase (adding D-ribose 5-phosphate;pseudouridine-5'-phosphate-forming) | Uracil + ribose-5-phosphate -> H2O + Pseudouridine 5'-phosphate | cytosol | 3.2.-.-, 4.2.1.70 | 1423796_._3_._peg_._1062 and 1423796_._3_._peg_._744 and 1423796_._3_._peg_._768 | -
UMP:diphosphate phospho-alpha-D-ribosyltransferase | Uracil + PRPP -> PPi + H+ + UMP | cytosol | 2.4.2.9 | 1423796_._3_._peg_._1061 and 1423796_._3_._peg_._1216 | -
Uridine:phosphate alpha-D-ribosyltransferase | Phosphate + Uridine <-> Uracil + Ribose 1-phosphate | cytosol | 2.4.2.2, 2.4.2.3 | 1423796_._3_._peg_._174 | -
Cytidine:orthophosphate alpha-D-ribosyltransferase | Phosphate + Cytidine <-> Cytosine + Ribose 1-phosphate | cytosol | 2.4.2.2 | 1423796_._3_._peg_._174 | -
Cytosine aminohydrolase | H2O + H+ + Cytosine -> NH3 + Uracil | cytosol | 3.5.4.1 | 1423796_._3_._peg_._1248 | -
5,6-Dihydrouracil amidohydrolase | H2O + Hydrouracil -> H+ + 3-Ureidopropanoate | cytosol | 3.5.2.2 | 1423796_._3_._peg_._1442 | -
Cytidine aminohydrolase | H2O + H+ + Cytidine -> NH3 + Uridine | cytosol | 3.5.4.5 | 1423796_._3_._peg_._1708 or 1423796_._3_._peg_._72 | -
5,6-Dihydrothymine amidohydrolase | H2O + Dihydrothymine -> H+ + 3-Ureidoisobutyrate | cytosol | 3.5.2.2 | 1423796_._3_._peg_._1442 | -

Genes: 1423796_._3_._peg_._773, 1423796_._3_._peg_._1923, 1423796_._3_._peg_._1503, 1423796_._3_._peg_._1248, 1423796_._3_._peg_._2213, 1423796_._3_._peg_._1502, 1423796_._3_._peg_._1506, 1423796_._3_._peg_._1400, 1423796_._3_._peg_._1221, 1423796_._3_._peg_._1062, 1423796_._3_._peg_._744, 1423796_._3_._peg_._768, 1423796_._3_._peg_._1061, 1423796_._3_._peg_._1216, 1423796_._3_._peg_._2015, 1423796_._3_._peg_._1507, 1423796_._3_._peg_._1116, 1423796_._3_._peg_._808, 1423796_._3_._peg_._809, 1423796_._3_._peg_._1708, 1423796_._3_._peg_._174, 1423796_._3_._peg_._63, 1423796_._3_._peg_._72, 1423796_._3_._peg_._1442, 1423796_._3_._peg_._1960, 1423796_._3_._peg_._2238, 1423796_._3_._peg_._2239, 1423796_._3_._peg_._1262, 1423796_._3_._peg_._1706, 1423796_._3_._peg_._1909, 1423796_._3_._peg_._219, 1423796_._3_._peg_._2249, 1423796_._3_._peg_._1360, 1423796_._3_._peg_._293, 1423796_._3_._peg_._826, 1423796_._3_._peg_._781